2014_05_23_models_and_deads (marichards/methanococcus): Reactions with no subsystem
Organism: an organism or community that the file does not name
188 reactions and 91 genes.

1. aminopeptidase
   H + H2O + met-L-ala-L <-> L-Methionine + L-Alanine  (cytosol)
   Genes: mmp1204 or mmp1444

2. aminopeptidase
   H2O + ala-L-Thr-L <-> L-Alanine + L-Threonine  (cytosol)
   Genes: mmp1204 or mmp1444

3. aminopeptidase
   H2O + ala-L-glu-L <-> L-Alanine + L-Glutamate  (cytosol)
   Genes: mmp1204 or mmp1444

4. aminopeptidase, EC 3.4.13.18
   H2O + L-alanylglycine <-> L-Alanine + Glycine  (cytosol)
   Genes: mmp1204 or mmp1444

5. aminopeptidase, EC 3.4.13.18
   H2O + gly-asp-L <-> L-Aspartate + Glycine  (cytosol)
   Genes: mmp1204 or mmp1444

6. Gly-Cys aminopeptidase, EC 3.4.11.2
   H2O + Gly-Cys <-> Glycine + L-Cysteine  (cytosol)
   Genes: mmp1204 or mmp1444

7. aminopeptidase
   H2O + gly-asn-L <-> Glycine + L-Asparagine  (cytosol)
   Genes: mmp1204 or mmp1444

8. Gly-Leu aminopeptidase, EC 3.4.11.2
   H2O + Gly-Leu <-> Glycine + L-Leucine  (cytosol)
   Genes: mmp1204 or mmp1444

9. aminopeptidase, EC 3.4.13.18
   H2O + Gly-Gln <-> Glycine + L-Glutamine  (cytosol)
   Genes: mmp1204 or mmp1444

10. Gly-Phe aminopeptidase, EC 3.4.11.2
   H2O + Gly-Phe <-> Glycine + L-Phenylalanine  (cytosol)
   Genes: mmp1204 or mmp1444

11. aminopeptidase
   H2O + gly-glu-L <-> Glycine + L-Glutamate  (cytosol)
   Genes: mmp1204 or mmp1444

12. Gly-Try aminopeptidase, EC 3.4.11.2
   H2O + Gly-Tyr <-> Glycine + L-Tyrosine  (cytosol)
   Genes: mmp1204 or mmp1444

13. aminopeptidase, EC 3.4.13.18
   H2O + Gly-Met <-> L-Methionine + Glycine  (cytosol)
   Genes: mmp1204 or mmp1444

14. acetyl-phosphate ammonia:thioredoxin disulfide, EC 1.21.4.2
   2 H + Reduced thioredoxin + Phosphate + Glycine -> Oxidized thioredoxin + H2O + NH3 + Acetylphosphate  (cytosol)

15. Hydrogenobyrinate  <=> Hydrogenobyrinate a,c diamide
   H2O + 2 ATP + 2 L-Glutamine + Hydrogenobyrinate <-> 2 ADP + PPi + 2 L-Glutamate + Hydrogenobyrinate_diamide  (cytosol)
   Genes: mmp001478 or mmp001477 or mmp0028

16. LL-2,6-diaminoheptanedioate:2-oxoglutarate aminotransferase
   H + H2O + L-Glutamate + tetrahydrodipicolinate <-> LL-2_6-Diaminopimelate + 2-oxoglutarate  (cytosol)
   Genes: mmp1527

17. aminopeptidase, EC 3.4.13.18
   H2O + Ala-Gln <-> L-Alanine + L-Glutamine  (cytosol)
   Genes: mmp1204 or mmp1444

18. aminopeptidase, EC 3.4.13.18
   H2O + ala-L-asp-L <-> L-Alanine + L-Aspartate  (cytosol)
   Genes: mmp1204 or mmp1444

19. aminopeptidase, EC 3.4.13.18
   H2O + Ala-His <-> L-Alanine + L-Histidine  (cytosol)
   Genes: mmp1204 or mmp1444

20. NCAIR synthetase and NCAIR mutase
   ATP + AIR + H2CO3 -> H + Phosphate + 5'-Phosphoribosyl-4-carboxy-5-aminoimidazole + ADP  (cytosol)
   Genes: mmp0282

21. isohexadecanoyl-phosphatidate cytidylyltransferase, EC 2.7.7.41
   1_2-diisohexadecanoyl-sn-glycerol_3-phosphate + CTP <-> CDP-1_2-diisohexadecanoylglycerol + PPi  (cytosol)
   Genes: mmp1698

22. isohexadecanoyl-CDPdiacylglycerol-serine O-phosphatidyltransferase, EC 2.7.8.8
   L-Serine + CDP-1_2-diisohexadecanoylglycerol -> H + CMP + Diisohexadecanoylphosphatidylserine  (cytosol)
   Genes: mmp1171

23. D-Glucose-6-phosphate ketol-isomerase, EC 5.3.1.9
   D-glucose-6-phosphate <-> D-fructose-6-phosphate  (cytosol)
   Genes: mmp1295

24. ADP:D-fructose-6-phosphate 1-phosphotransferase, EC 2.7.1.146
   ADP + D-fructose-6-phosphate <-> D-fructose-1_6-bisphosphate + AMP  (cytosol)
   Genes: mmp1296

25. NAD kinase (dTTP), EC 2.7.1.23
   NAD + TTP <-> NADP + dTDP  (cytosol)
   Genes: mmp1489

26. Undecaprenyl-diphospho-N-acetylmuramoyl-(N-acetylglucosamine)-, EC 6.3.1.2
   ATP + NH3 + Undecaprenyl-diphospho-N-acetylmuramoyl-N-acetylglucosamine-L-ala-D-glu-meso-2-6-diaminopimeloyl-D-ala-D-ala -> H + Phosphate + ADP + Undecaprenyl-diphospho-N-acetylmuramoyl-N-acetylglucosamine-L-alanyl-D-glutaminyl-meso-2_6-diaminopimeloyl-D-alanyl-D-alanine  (cytosol)
   Genes: mmp1206

27. Protein biosynthesis
   -> Protein_biosynthesis  (cytosol)
   Genes: mmp1060 and mmp326 and mmp946 and mmp575 and mmp397 and mmp1592 and mmp1255 and mmp1011 and mmp1026 and mmp1474 and mmp697 and mmp1510 and mmp263 and mmp1614 and mmp584 and mmp1496 and mmp414 and mmp1616

28. 2-Acetolactate carboxy-lyase, EC 4.1.1.5
   H + ALCTT -> CO2 + ACTN  (cytosol)
   Genes: mmp0613

29. DNA replication
   -> DNA_replication  (cytosol)
   Genes: (mmp0402 or mmp01397) and mmp01516 and mmp0594 and mmp0956 and mmp01286 and mmp0970

30. succinate dehyrdogenase
   Ubiquinone-8 + FADH2 -> FAD + Ubiquinol-8  (cytosol)
   Genes: mmp1277 and mmp1067

31. CDP-diacylglycerol synthetase (n-C14:1), EC 2.7.7.41
   CTP + 1_2-ditetradec-7-enoyl-sn-glycerol_3-phosphate <-> PPi + CDP-1_2-ditetradec-7-enoylglycerol  (cytosol)
   Genes: mmp1698

32. Phosphatidylserine syntase (n-C14:1), EC 2.7.8.8
   L-Serine + CDP-1_2-ditetradec-7-enoylglycerol -> H + CMP + phosphatidylserine_ditetradec-7-enoyl  (cytosol)
   Genes: mmp1171

33. 2-Acetolactate methylmutase, EC 5.4.99.3
   ALCTT <-> 2-Oxo-3-hydroxyisovalerate  (cytosol)
   Genes: mmp0654

34. CDP-diacylglycerol synthetase (n-C16:0), EC 2.7.7.41
   CTP + 1_2-dihexadecanoyl-sn-glycerol_3-phosphate <-> PPi + CDP-1_2-dihexadecanoylglycerol  (cytosol)
   Genes: mmp1698

35. Phosphatidylserine syntase (n-C16:0), EC 2.7.8.8
   L-Serine + CDP-1_2-dihexadecanoylglycerol -> H + CMP + phosphatidylserine_dihexadecanoyl  (cytosol)
   Genes: mmp1171

36. CDP-diacylglycerol synthetase (n-C18:1), EC 2.7.7.41
   CTP + 1_2-dioctadec-11-enoyl-sn-glycerol_3-phosphate <-> PPi + CDP-1_2-dioctadec-11-enoylglycerol  (cytosol)
   Genes: mmp1698

37. Phosphatidylserine syntase (n-C18:1), EC 2.7.8.8
   L-Serine + CDP-1_2-dioctadec-11-enoylglycerol -> H + CMP + phosphatidylserine_dioctadec-11-enoyl  (cytosol)
   Genes: mmp1171

38. hydrogen peroxide reductase (thioredoxin), EC 1.11.1.-
   Reduced thioredoxin + H2O2 -> Oxidized thioredoxin + 2 H2O  (cytosol)
   Genes: mmp01635 or mmp0958

39. isotetradecanoyl-phosphatidate cytidylyltransferase, EC 2.7.7.41
   CTP + 1_2-diisotetradecanoyl-sn-glycerol_3-phosphate <-> PPi + CDP-1_2-diisotetradecanoylglycerol  (cytosol)
   Genes: mmp1698

40. isotetradecanoyl-CDPdiacylglycerol-serine O-phosphatidyltransferase, EC 2.7.8.8
   L-Serine + CDP-1_2-diisotetradecanoylglycerol -> H + CMP + Diisotetradecanoylphosphatidylserine  (cytosol)
   Genes: mmp1171

41. RNA transcription
   -> RNA_transcription  (cytosol)
   Genes: mmp01526 and mmp0323

42. FACOAL170(ISO), EC 6.2.1.3
   H + CoA + ATP + fa11 -> PPi + AMP + Iso C170 CoA C38H64N7O17P3S1  (cytosol)
   Genes: mmp0566

43. isoheptadecanoyl-1-acylglycerol-3-phosphate O-acyltransferase, EC 2.3.1.51
   Iso C170 CoA C38H64N7O17P3S1 + 1-isoheptadecanoyl-sn-glycerol_3-phosphate -> CoA + 1_2-diisoheptadecanoyl-sn-glycerol_3-phosphate  (cytosol)

44. isoheptadecanoyl-phosphatidate cytidylyltransferase, EC 2.7.7.41
   CTP + 1_2-diisoheptadecanoyl-sn-glycerol_3-phosphate <-> PPi + CDP-1_2-diisoheptadecanoylglycerol  (cytosol)
   Genes: mmp1698

45. isoheptadecanoyl-CDPdiacylglycerol-serine O-phosphatidyltransferase, EC 2.7.8.8
   L-Serine + CDP-1_2-diisoheptadecanoylglycerol -> H + CMP + Diisoheptadecanoylphosphatidylserine  (cytosol)
   Genes: mmp1171

46. isoheptadecanoyl-phosphatidylserine decarboxylase, EC 4.1.1.65
   2 H + Diisoheptadecanoylphosphatidylserine -> CO2 + Diisoheptadecanoylphosphatidylethanolamine  (cytosol)

47. isoheptadecanoyl-CDPdiacylglycerol:sn-glycerol-3-phosphate 3-phosphatidyltransferase, EC 2.7.8.5
   CDP-1_2-diisoheptadecanoylglycerol + Glycerol-3-phosphate -> CMP + Diisoheptadecanoylphosphatidylglycerophosphate  (cytosol)

48. isoheptadecanoyl-Phosphatidylglycerophosphate phosphohydrolase, EC 3.1.3.27
   H2O + Diisoheptadecanoylphosphatidylglycerophosphate -> H + Phosphate + Diisoheptadecanoylphosphatidylglycerol  (cytosol)
   Genes: mmp1631

49. isoheptadecanoyl-cardiolipin synthase
   2 Diisoheptadecanoylphosphatidylglycerol -> Glycerol + Isoheptadecanoylcardiolipin_B._subtilis  (cytosol)

50. isoheptadecanoyl-glycerol-3-phosphate O-acyltransferase, EC 2.3.1.15
   Iso C170 CoA C38H64N7O17P3S1 + Glycerol-3-phosphate -> CoA + 1-isoheptadecanoyl-sn-glycerol_3-phosphate  (cytosol)

51. CDP-diacylglycerol synthetase (n-C14:0), EC 2.7.7.41
   CTP + 1_2-ditetradecanoyl-sn-glycerol_3-phosphate <-> PPi + CDP-1_2-ditetradecanoylglycerol  (cytosol)
   Genes: mmp1698

52. Phosphatidylserine syntase (n-C14:0), EC 2.7.8.8
   L-Serine + CDP-1_2-ditetradecanoylglycerol -> H + CMP + phosphatidylserine_ditetradecanoyl  (cytosol)
   Genes: mmp1171

53. isopentadecanoyl-phosphatidate cytidylyltransferase, EC 2.7.7.41
   CTP + 1_2-diisopentadecanoyl-sn-glycerol_3-phosphate <-> PPi + CDP-1_2-diisopentadecanoylglycerol  (cytosol)
   Genes: mmp1698

54. isopentadecanoyl-CDPdiacylglycerol-serine O-phosphatidyltransferase, EC 2.7.8.8
   L-Serine + CDP-1_2-diisopentadecanoylglycerol -> H + CMP + Diisopentadecanoylphosphatidylserine  (cytosol)
   Genes: mmp1171

55. FACOAL170(anteiso), EC 6.2.1.3
   H + CoA + ATP + fa12 -> PPi + AMP + Anteiso C170 CoA C38H64N7O17P3S1  (cytosol)
   Genes: mmp0566

56. anteisoheptadecanoyl-1-acylglycerol-3-phosphate O-acyltransferase, EC 2.3.1.51
   Anteiso C170 CoA C38H64N7O17P3S1 + 1-anteisoheptadecanoyl-sn-glycerol_3-phosphate -> CoA + 1_2-dianteisoheptadecanoyl-sn-glycerol_3-phosphate  (cytosol)

57. anteisoheptadecanoyl-phosphatidate cytidylyltransferase, EC 2.7.7.41
   CTP + 1_2-dianteisoheptadecanoyl-sn-glycerol_3-phosphate <-> PPi + CDP-1_2-dianteisoheptadecanoylglycerol  (cytosol)
   Genes: mmp1698

58. anteisoheptadecanoyl-CDPdiacylglycerol-serine O-phosphatidyltransferase, EC 2.7.8.8
   L-Serine + CDP-1_2-dianteisoheptadecanoylglycerol -> H + CMP + Dianteisoheptadecanoylphosphatidylserine  (cytosol)
   Genes: mmp1171

59. anteisoheptadecanoyl-phosphatidylserine decarboxylase, EC 4.1.1.65
   2 H + Dianteisoheptadecanoylphosphatidylserine -> CO2 + Dianteisoheptadecanoylphosphatidylethanolamine  (cytosol)

60. anteisoheptadecanoyl-CDPdiacylglycerol:sn-glycerol-3-phosphate 3-phosphatidyltransferase, EC 2.7.8.5
   CDP-1_2-dianteisoheptadecanoylglycerol + Glycerol-3-phosphate -> CMP + Dianteisoheptadecanoylphosphatidylglycerophosphate  (cytosol)

61. anteisoheptadecanoyl-Phosphatidylglycerophosphate phosphohydrolase, EC 3.1.3.27
   H2O + Dianteisoheptadecanoylphosphatidylglycerophosphate -> H + Phosphate + Dianteisoheptadecanoylphosphatidylglycerol  (cytosol)
   Genes: mmp1631

62. anteisoheptadecanoyl-cardiolipin synthase
   2 Dianteisoheptadecanoylphosphatidylglycerol -> Glycerol + Anteisoheptadecanoylcardiolipin_B._subtilis  (cytosol)

63. anteisoheptadecanoyl-glycerol-3-phosphate O-acyltransferase, EC 2.3.1.15
   Anteiso C170 CoA C38H64N7O17P3S1 + Glycerol-3-phosphate -> CoA + 1-anteisoheptadecanoyl-sn-glycerol_3-phosphate  (cytosol)

64. cpd00155 phosphorylase
   H + Phosphate + Glycogen <-> Glucose-1-phosphate + glycogenn-1  (cytosol)
   Genes: mmp1220

65. aminopeptidase
   H2O + gly-pro-L -> H + Glycine + L-Proline  (cytosol)
   Genes: mmp1204 or mmp1444

66. aminopeptidase, EC 3.4.13.18
   H2O + Ala-Leu -> L-Alanine + L-Leucine  (cytosol)
   Genes: mmp1204 or mmp1444

67. CDP-diacylglycerol synthetase (n-C12:0), EC 2.7.7.41
   CTP + 1_2-didodecanoyl-sn-glycerol_3-phosphate <-> PPi + CDP-1_2-didodecanoylglycerol  (cytosol)
   Genes: mmp1698

68. Phosphatidylserine syntase (n-C12:0), EC 2.7.8.8
   L-Serine + CDP-1_2-didodecanoylglycerol -> H + CMP + phosphatidylserine_didodecanoyl  (cytosol)
   Genes: mmp1171

69. fatty-acid--CoA ligase (octadecenoate)
   H + CoA + ATP + octadecenoate -> PPi + AMP + Octadecenoyl-CoA  (cytosol)
   Genes: mmp0566

70. Fatty acid oxidation (double bond on odd num. carbon), peroxisomal
   8 CoA + 8 H2O + 8 NAD + 7 O2 + Octadecenoyl-CoA -> 8 H + 9 Acetyl-CoA + 8 NADH + 7 H2O2  (cytosol)

71. rxn05938, EC 1.2.7.1
   H + CO2 + Acetyl-CoA + Reducedferredoxin <-> CoA + Oxidizedferredoxin + Pyruvate  (cytosol)
   Genes: mmp1504 or mmp1502 or mmp1505 or mmp1507 or mmp1503 or mmp1506

72. Formylmethanofuran:(NAD) oxidoreductase, EC 1.2.99.5
   H2O + Oxidizedferredoxin + Formylmethanofuran <-> H + CO2 + Reducedferredoxin + Methanofuran  (cytosol)
   Genes: ((mmp1249 or mmp70) and mmp1247) or (mmp510 and mmp510 and (mmp511 or mmp512)) or ((mmp509 or mmp1248))

73. 2-oxoglutarate synthase (rev), EC 1.2.7.3
   H + CO2 + Reducedferredoxin + Succinyl-CoA <-> CoA + 2-Oxoglutarate + Oxidizedferredoxin  (cytosol)
   Genes: mmp1687 or (mmp1316 or mmp305) or (mmp306 or mmp3) or mmp1315

74. HdrABC
   Oxidizedferredoxin + CoM-S-S-CoB + 2 H2 -> 2 H + Reducedferredoxin + CoM + HTP  (cytosol)

75. CO dehydrogenase
   2 H + CO2 + CoA + Reducedferredoxin + 5-Methyl-H4MPT <-> Acetyl-CoA + H2O + Oxidizedferredoxin + H4MPT  (cytosol)
   Genes: mmp0979 and mmp0980 and mmp0981 and mmp0982 and mmp0983 and mmp0984 and mmp0985

76. b-ketoacyl synthetase (n-C14:0)
   17 H + Acetyl-CoA + 12 NADPH + 6 Malonyl-CoA -> 6 CO2 + 7 CoA + 5 H2O + 12 NADP + Myristic_acid  (cytosol)

77. fatty acid synthase (n-C16:0)
   3 H + 2 NADPH + Myristic_acid + Malonyl-CoA -> CO2 + CoA + H2O + 2 NADP + Palmitate  (cytosol)

78. fatty acid synthase (n-C18:0)
   3 H + 2 NADPH + Palmitate + Malonyl-CoA -> CO2 + CoA + H2O + 2 NADP + Octadecanoate (n-C18:0)  (cytosol)

79. Lysophospholipase L2 (2-acylglycerophosphotidate, n-C18:0), EC 3.1.1.5
   H + Octadecanoate (n-C18:0) + Glycerol-3-phosphate -> H2O + 2-octadecanoyl-sn-glycerol_3-phosphate  (cytosol)

80. Phospholipase A1 (phosphatidate, n-C18:0) (periplasm), EC 3.1.1.32
   H + Octadecanoate (n-C18:0) + 2-octadecanoyl-sn-glycerol_3-phosphate -> H2O + 1_2-dioctadecanoyl-sn-glycerol_3-phosphate  (cytosol)
   Genes: mmp0276

81. CDP-diacylglycerol synthetase (n-C18:0), EC 2.7.7.41
   CTP + 1_2-dioctadecanoyl-sn-glycerol_3-phosphate <-> PPi + CDP-1_2-dioctadecanoylglycerol  (cytosol)
   Genes: mmp1698

82. Phosphatidylserine syntase (n-C18:0), EC 2.7.8.8
   L-Serine + CDP-1_2-dioctadecanoylglycerol -> H + CMP + phosphatidylserine_dioctadecanoyl  (cytosol)
   Genes: mmp1171

83. Phosphatidylserine decarboxylase (n-C18:0), EC 4.1.1.65
   2 H + phosphatidylserine_dioctadecanoyl -> CO2 + phosphatidylethanolamine_dioctadecanoyl  (cytosol)

84. Phosphatidylglycerol synthase (n-C18:0), EC 2.7.8.5
   CDP-1_2-dioctadecanoylglycerol + Glycerol-3-phosphate -> CMP + Phosphatidylglycerophosphate_dioctadecanoyl  (cytosol)

85. phosphatidylglycerol phosphate phosphatase (n-C18:0), EC 3.1.3.27
   H2O + Phosphatidylglycerophosphate_dioctadecanoyl -> H + Phosphate + Phosphatidylglycerol_dioctadecanoyl  (cytosol)
   Genes: mmp1631

86. stearoyl-cardiolipin synthase
   2 Phosphatidylglycerol_dioctadecanoyl -> Glycerol + Stearoylcardiolipin_B._subtilis  (cytosol)

87. fatty acid synthase (n-C14:0)
   CO2 + CoA + H2O + 2 NADP + Myristic_acid -> 3 H + 2 NADPH + ddca + Malonyl-CoA  (cytosol)

88. acyl-[acyl-carrier-protein] synthetase  (n-C12:0), EC 6.2.1.20
   H + ATP + ACP + ddca -> PPi + AMP + Dodecanoyl-ACP  (cytosol)

89. 3-hydroxy-myristoyl-ACP synthesis
   2 H + NADPH + Malonyl-acyl-carrierprotein- + Dodecanoyl-ACP -> CO2 + NADP + ACP + HMA  (cytosol)

90. C180SN
   7 CO2 + 8 H2O + 16 NADP + 7 ACP + Octadecanoyl-ACP -> 23 H + 16 NADPH + 7 Malonyl-acyl-carrierprotein- + Acetoacetyl-ACP  (cytosol)

91. 5-methyl-hexanoyl-ACP:malonyl-[acyl-carrier-protein] C-acyltransferase (decarboxylating), EC 2.3.1.0
   H + 5-methyl-hexanoyl-ACP + Malonyl-acyl-carrierprotein- -> CO2 + ACP + 7-methyl-3-oxo-octanoyl-ACP  (cytosol)
   Genes: mmp1211

92. 7-methyl-3-oxo-octanoyl-ACP:NADP+ oxidoreductase, EC 1.1.1.0
   H + NADPH + 7-methyl-3-oxo-octanoyl-ACP -> NADP + 7-methyl-3-hydroxy-octanoyl-ACP  (cytosol)

93. 7-methyl-3-hydroxy-octanoyl-ACP hydro-lyase, EC 4.2.1.0
   7-methyl-3-hydroxy-octanoyl-ACP -> H2O + 7-methyl-trans-oct-2-enoyl-ACP  (cytosol)

94. 7-methyl-trans-oct-2-enoyl-ACP:NADP+ oxidoreductase (A-specific), EC 1.3.1.0
   H + NADPH + 7-methyl-trans-oct-2-enoyl-ACP -> NADP + 7-methyl-octanoyl-ACP  (cytosol)

95. 7-methyl-octanoyl-ACP:malonyl-[acyl-carrier-protein] C-acyltransferase (decarboxylating), EC 2.3.1.0
   H + Malonyl-acyl-carrierprotein- + 7-methyl-octanoyl-ACP -> CO2 + ACP + 9-methyl-3-oxo-decanoyl-ACP  (cytosol)
   Genes: mmp1211

96. 9-methyl-3-oxo-decanoyl-ACP:NADP+ oxidoreductase, EC 1.1.1.0
   H + NADPH + 9-methyl-3-oxo-decanoyl-ACP -> NADP + 9-methyl-3-hydroxy-decanoyl-ACP  (cytosol)

97. 9-methyl-3-hydroxy-decanoyl-ACP hydro-lyase, EC 4.2.1.0
   9-methyl-3-hydroxy-decanoyl-ACP -> H2O + 9-methyl-trans-dec-2-enoyl-ACP  (cytosol)

98. 9-methyl-trans-dec-2-enoyl-ACP:NADP+ oxidoreductase (A-specific), EC 1.3.1.0
   H + NADPH + 9-methyl-trans-dec-2-enoyl-ACP -> NADP + 9-methyl-decanoyl-ACP  (cytosol)

99. 9-methyl-decanoyl-ACP:malonyl-[acyl-carrier-protein] C-acyltransferase (decarboxylating), EC 2.3.1.0
   H + Malonyl-acyl-carrierprotein- + 9-methyl-decanoyl-ACP -> CO2 + ACP + 11-methyl-3-oxo-dodecanoyl-ACP  (cytosol)
   Genes: mmp1211

100. 11-methyl-3-oxo-dodecanoyl-ACP:NADP+ oxidoreductase, EC 1.1.1.0
   H + NADPH + 11-methyl-3-oxo-dodecanoyl-ACP -> NADP + 11-methyl-3-hydroxy-dodecanoyl-ACP  (cytosol)

101. 11-methyl-3-hydroxy-dodecanoyl-ACP hydro-lyase, EC 4.2.1.0
   11-methyl-3-hydroxy-dodecanoyl-ACP -> H2O + 11-methyl-trans-dodec-2-enoyl-ACP  (cytosol)

102. 11-methyl-trans-dodec-2-enoyl-ACP:NADP+ oxidoreductase (A-specific), EC 1.3.1.0
   H + NADPH + 11-methyl-trans-dodec-2-enoyl-ACP -> NADP + 11-methyl-dodecanoyl-ACP  (cytosol)

103. 11-methyl-dodecanoyl-ACP:malonyl-[acyl-carrier-protein] C-acyltransferase (decarboxylating), EC 2.3.1.0
   H + Malonyl-acyl-carrierprotein- + 11-methyl-dodecanoyl-ACP -> CO2 + ACP + 13-methyl-3-oxo-tetra-decanoyl-ACP  (cytosol)
   Genes: mmp1211

104. 13-methyl-3-oxo-tetra-decanoyl-ACP:NADP+ oxidoreductase, EC 1.1.1.0
   H + NADPH + 13-methyl-3-oxo-tetra-decanoyl-ACP -> NADP + 13-methyl-3-hydroxy-tetra-decanoyl-ACP  (cytosol)

105. 13-methyl-3-hydroxy-tetra-decanoyl-ACP hydro-lyase, EC 4.2.1.0
   13-methyl-3-hydroxy-tetra-decanoyl-ACP -> H2O + 13-methyl-trans-tetra-dec-2-enoyl-ACP  (cytosol)

106. 13-methyl-trans-tetra-dec-2-enoyl-ACP:NADP+ oxidoreductase (A-specific), EC 1.3.1.0
   H + NADPH + 13-methyl-trans-tetra-dec-2-enoyl-ACP -> NADP + 13-methyl-tetra-decanoyl-ACP  (cytosol)

107. 13-methyl-tetra-decanoyl-ACP:malonyl-[acyl-carrier-protein] C-acyltransferase (decarboxylating), EC 2.3.1.0
   H + Malonyl-acyl-carrierprotein- + 13-methyl-tetra-decanoyl-ACP -> CO2 + ACP + 15-methyl-3-oxo-hexa-decanoyl-ACP  (cytosol)
   Genes: mmp1211

108. 15-methyl-3-oxo-hexa-decanoyl-ACP:NADP+ oxidoreductase, EC 1.1.1.0
   H + NADPH + 15-methyl-3-oxo-hexa-decanoyl-ACP -> NADP + 15-methyl-3-hydroxy-hexa-decanoyl-ACP  (cytosol)

109. 15-methyl-3-hydroxy-hexa-decanoyl-ACP hydro-lyase, EC 4.2.1.0
   15-methyl-3-hydroxy-hexa-decanoyl-ACP -> H2O + 15-methyl-trans-hexa-dec-2-enoyl-ACP  (cytosol)

110. 15-methyl-trans-hexa-dec-2-enoyl-ACP:NAD+ oxidoreductase (A-specific), EC 1.3.1.0
   H + NADH + 15-methyl-trans-hexa-dec-2-enoyl-ACP -> NAD + 15-methyl-hexa-decanoyl-ACP  (cytosol)

111. 15-methyl-hexa-decanoyl-ACP:[acyl-carrier-protein] transferase, EC 2.3.1.0
   CoA + 15-methyl-hexa-decanoyl-ACP -> Iso C170 CoA C38H64N7O17P3S1 + ACP  (cytosol)

112. 2-methylbutanoyl-CoA:[acyl-carrier-protein] transferase, EC 2.3.1.0
   ACP + 2-Methylbutyryl-CoA -> CoA + 2-methylbutyryl-ACP  (cytosol)

113. 4-methyl-3-oxo-hexanoyl-ACP:malonyl-[acyl-carrier-protein] C-acyltransferase (decarboxylating), EC 2.3.1.0
   H + Malonyl-acyl-carrierprotein- + 2-methylbutyryl-ACP -> CO2 + ACP + 4-methyl-3-oxo-hexanoyl-ACP  (cytosol)
   Genes: mmp1211

114. 4-methyl-3-oxo-hexanoyl-ACP:NADP+ oxidoreductase, EC 1.1.1.0
   H + NADPH + 4-methyl-3-oxo-hexanoyl-ACP -> NADP + 4-methyl-3-hydroxy-hexanoyl-ACP  (cytosol)

115. 4-methyl-3-hydroxy-hexanoyl-ACP hydro-lyase, EC 4.2.1.0
   4-methyl-3-hydroxy-hexanoyl-ACP -> H2O + 4-methyl-trans-hex-2-enoyl-ACP  (cytosol)

116. 4-methyl-trans-hex-2-enoyl-ACP:NADP+ oxidoreductase (A-specific), EC 1.3.1.0
   H + NADPH + 4-methyl-trans-hex-2-enoyl-ACP -> NADP + 4-methyl-hexanoyl-ACP  (cytosol)

117. 4-methyl-hexanoyl-ACP:malonyl-[acyl-carrier-protein] C-acyltransferase (decarboxylating), EC 2.3.1.0
   H + Malonyl-acyl-carrierprotein- + 4-methyl-hexanoyl-ACP -> CO2 + ACP + 6-methyl-3-oxo-octanoyl-ACP  (cytosol)
   Genes: mmp1211

118. 6-methyl-3-oxo-octanoyl-ACP:NADP+ oxidoreductase, EC 1.1.1.0
   H + NADPH + 6-methyl-3-oxo-octanoyl-ACP -> NADP + 6-methyl-3-hydroxy-octanoyl-ACP  (cytosol)

119. 6-methyl-3-hydroxy-octanoyl-ACP hydro-lyase, EC 4.2.1.0
   6-methyl-3-hydroxy-octanoyl-ACP -> H2O + 6-methyl-trans-oct-2-enoyl-ACP  (cytosol)

120. 6-methyl-trans-oct-2-enoyl-ACP:NADP+ oxidoreductase (A-specific), EC 1.3.1.0
   H + NADPH + 6-methyl-trans-oct-2-enoyl-ACP -> NADP + 6-methyl-octanoyl-ACP  (cytosol)

121. 6-methyl-octanoyl-ACP:malonyl-[acyl-carrier-protein] C-acyltransferase (decarboxylating), EC 2.3.1.0
   H + Malonyl-acyl-carrierprotein- + 6-methyl-octanoyl-ACP -> CO2 + ACP + 8-methyl-3-oxo-decanoyl-ACP  (cytosol)
   Genes: mmp1211

122. 8-methyl-3-oxo-decanoyl-ACP:NADP+ oxidoreductase, EC 1.1.1.0
   H + NADPH + 8-methyl-3-oxo-decanoyl-ACP -> NADP + 8-methyl-3-hydroxy-decanoyl-ACP  (cytosol)

123. 8-methyl-3-hydroxy-decanoyl-ACP hydro-lyase, EC 4.2.1.0
   8-methyl-3-hydroxy-decanoyl-ACP -> H2O + 8-methyl-trans-dec-2-enoyl-ACP  (cytosol)

124. 8-methyl-trans-dec-2-enoyl-ACP:NADP+ oxidoreductase (A-specific), EC 1.3.1.0
   H + NADPH + 8-methyl-trans-dec-2-enoyl-ACP -> NADP + 8-methyl-decanoyl-ACP  (cytosol)

125. 8-methyl-decanoyl-ACP:malonyl-[acyl-carrier-protein] C-acyltransferase (decarboxylating), EC 2.3.1.0
   H + Malonyl-acyl-carrierprotein- + 8-methyl-decanoyl-ACP -> CO2 + ACP + 10-methyl-3-oxo-dodecanoyl-ACP  (cytosol)
   Genes: mmp1211

126. 10-methyl-3-oxo-dodecanoyl-ACP:NADP+ oxidoreductase, EC 1.1.1.0
   H + NADPH + 10-methyl-3-oxo-dodecanoyl-ACP -> NADP + 10-methyl-3-hydroxy-dodecanoyl-ACP  (cytosol)

127. 10-methyl-3-hydroxy-dodecanoyl-ACP hydro-lyase, EC 4.2.1.0
   10-methyl-3-hydroxy-dodecanoyl-ACP -> H2O + 10-methyl-trans-dodec-2-enoyl-ACP  (cytosol)

128. 10-methyl-trans-dodec-2-enoyl-ACP:NADP+ oxidoreductase (A-specific), EC 1.3.1.0
   H + NADPH + 10-methyl-trans-dodec-2-enoyl-ACP -> NADP + 10-methyl-dodecanoyl-ACP  (cytosol)

129. 10-methyl-dodecanoyl-ACP:malonyl-[acyl-carrier-protein] C-acyltransferase (decarboxylating), EC 2.3.1.0
   H + Malonyl-acyl-carrierprotein- + 10-methyl-dodecanoyl-ACP -> CO2 + ACP + 12-methyl-3-oxo-tetra-decanoyl-ACP  (cytosol)
   Genes: mmp1211

130. 12-methyl-3-oxo-tetra-decanoyl-ACP:NADP+ oxidoreductase, EC 1.1.1.0
   H + NADPH + 12-methyl-3-oxo-tetra-decanoyl-ACP -> NADP + 12-methyl-3-hydroxy-tetra-decanoyl-ACP  (cytosol)

131. 12-methyl-3-hydroxy-tetra-decanoyl-ACP hydro-lyase, EC 4.2.1.0
   12-methyl-3-hydroxy-tetra-decanoyl-ACP -> H2O + 12-methyl-trans-tetra-dec-2-enoyl-ACP  (cytosol)

132. 12-methyl-trans-tetra-dec-2-enoyl-ACP:NADP+ oxidoreductase (A-specific), EC 1.3.1.0
   H + NADPH + 12-methyl-trans-tetra-dec-2-enoyl-ACP -> NADP + 12-methyl-tetra-decanoyl-ACP  (cytosol)

133. 12-methyl-tetra-decanoyl-ACP:malonyl-[acyl-carrier-protein] C-acyltransferase (decarboxylating), EC 2.3.1.0
   H + Malonyl-acyl-carrierprotein- + 12-methyl-tetra-decanoyl-ACP -> CO2 + ACP + 14-methyl-3-oxo-hexa-decanoyl-ACP  (cytosol)
   Genes: mmp1211

134. 14-methyl-3-oxo-hexa-decanoyl-ACP:NADP+ oxidoreductase, EC 1.1.1.0
   H + NADPH + 14-methyl-3-oxo-hexa-decanoyl-ACP -> NADP + 14-methyl-3-hydroxy-hexa-decanoyl-ACP  (cytosol)

135. 14-methyl-3-hydroxy-hexa-decanoyl-ACP hydro-lyase, EC 4.2.1.0
   14-methyl-3-hydroxy-hexa-decanoyl-ACP -> H2O + 14-methyl-trans-hexa-dec-2-enoyl-ACP  (cytosol)

136. 14-methyl-trans-hexa-dec-2-enoyl-ACP:NAD+ oxidoreductase (A-specific), EC 1.3.1.0
   H + NADH + 14-methyl-trans-hexa-dec-2-enoyl-ACP -> NAD + 14-methyl-hexa-decanoyl-ACP  (cytosol)

137. 14-methyl-hexa-decanoyl-ACP:[acyl-carrier-protein] transferase, EC 2.3.1.0
   CoA + 14-methyl-hexa-decanoyl-ACP -> Anteiso C170 CoA C38H64N7O17P3S1 + ACP  (cytosol)

138. tetradecanoyl-ACP:[acyl-carrier-protein] transferase
   Myristoyl-CoA + ACP -> CoA + Myristoyl-ACP  (cytosol)

139. 3-methylbutanoyl-CoA:[acyl-carrier-protein] transferase, EC 2.3.1.0
   ACP + Isovaleryl-CoA -> CoA + isovaleryl-ACP  (cytosol)

140. 3-methylbutanoyl-ACP:malonyl-[acyl-carrier-protein] C-acyltransferase (decarboxylating), EC 2.3.1.0
   H + Malonyl-acyl-carrierprotein- + isovaleryl-ACP -> CO2 + ACP + 5-methyl-3-oxo-hexanoyl-ACP  (cytosol)
   Genes: mmp1211

141. 5-methyl-3-oxo-hexanoyl-ACP:NADP+ oxidoreductase, EC 1.1.1.0
   H + NADPH + 5-methyl-3-oxo-hexanoyl-ACP -> NADP + 5-methyl-3-hydroxy-hexanoyl-ACP  (cytosol)

142. 5-methyl-3-hydroxy-hexanoyl-ACP hydro-lyase, EC 4.2.1.0
   5-methyl-3-hydroxy-hexanoyl-ACP -> H2O + 5-methyl-trans-hex-2-enoyl-ACP  (cytosol)

143. 5-methyl-trans-hex-2-enoyl-ACP:NADP+ oxidoreductase (A-specific), EC 1.3.1.0
   H + NADPH + 5-methyl-trans-hex-2-enoyl-ACP -> NADP + 5-methyl-hexanoyl-ACP  (cytosol)

144. 2-Acetolactate pyruvate-lyase (carboxylating), EC 2.2.1.6
   ALCTT + TPP <-> Pyruvate + 2-Hydroxyethyl-ThPP  (cytosol)
   Genes: mmp0651 and mmp0650

145. (S)-2-Aceto-2-hydroxybutanoate pyruvate-lyase (carboxylating), EC 2.2.1.6
   2-Hydroxyethyl-ThPP + 2-Oxobutyrate <-> 2-Aceto-2-hydroxybutanoate + TPP  (cytosol)
   Genes: mmp0651 and mmp0650

146. isochorismate:2-oxoglutarate:cyclodienyltransferase(decarboxylating,, EC 2.5.1.64, 4.1.1.71, 4.1.3.-
   CO2 + Pyruvate + SHCHC -> H + 2-Oxoglutarate + Isochorismate  (cytosol)

147. anteisopentadecanoyl-phosphatidate cytidylyltransferase, EC 2.7.7.41
   CTP + 1_2-dianteisopentadecanoyl-sn-glycerol_3-phosphate <-> CDP-1_2-dianteisopentadecanoylglycerol + PPi  (cytosol)
   Genes: mmp1698

148. anteisopentadecanoyl-CDPdiacylglycerol-serine O-phosphatidyltransferase, EC 2.7.8.8
   L-Serine + CDP-1_2-dianteisopentadecanoylglycerol -> H + Dianteisopentadecanoylphosphatidylserine + CMP  (cytosol)
   Genes: mmp1171

149. CDP-diacylglycerol synthetase (n-C16:1), EC 2.7.7.41
   CTP + 1_2-dihexadec-9-enoyl-sn-glycerol_3-phosphate <-> PPi + CDP-1_2-dihexadec-9-enoylglycerol  (cytosol)
   Genes: mmp1698

150. Phosphatidylserine syntase (n-C16:1), EC 2.7.8.8
   L-Serine + CDP-1_2-dihexadec-9-enoylglycerol -> H + CMP + phosphatidylserine_dihexadec-9-enoyl  (cytosol)
   Genes: mmp1171

151. rxn04132
   H2O + 5-Hydroxyisourate -> CO2 + R-Allantoin  (cytosol)

152. rxn04133
   H2O + 5-Hydroxyisourate -> CO2 + Allantoin  (cytosol)

153. adenylate kinase (Inorganic triphosphate)
   H + AMP + Triphosphate -> ADP + PPi  (cytosol)

154. FMN-dependent monooxygenase (taurine), EC 1.14.14.5
   O2 + Taurine + FMNH2 -> Sulfite + H2O + Aminoacetaldehyde + FMN  (cytosol)
   Genes: mmp0058

155. aldehyde dehydrogenase (aminoacetaldehyde, NAD)
   H2O + NAD + Aminoacetaldehyde -> 2 H + NADH + Glycine  (cytosol)
   Genes: mmp1487

156. D-Glucose-1-phosphate:riboflavin 5'-phosphotransferase, EC 2.7.1.42
   FMN + (2R,3S,4R,5R)-2,3,4,5,6-pentahydroxyhexanal -> Riboflavin + Glucose-1-phosphate  (cytosol)

157. LPS heptose kinase I (LPS core synthesis)
   ATP + heptosyl-heptosyl-kdo2-lipidA -> ADP + phospho-heptosyl-heptosyl-kdo2-lipidA  (cytosol)

158. heptosyltransferase III (LPS core synthesis)
   ADP-L-glycero-D-manno-heptose + phospho-heptosyl-heptosyl-kdo2-lipidA -> ADP + heptosyl-phospho-heptosyl-heptosyl-kdo2-lipidA  (cytosol)

159. LPS heptose kinase II (LPS core synthesis)
   ATP + heptosyl-phospho-heptosyl-heptosyl-kdo2-lipidA -> ADP + phospho-heptosyl-phospho-heptosyl-heptosyl-kdo2-lipidA  (cytosol)

160. 3-deoxy-D-manno-octulosonic acid transferase III (LPS core biosynthesis)
   CMP-KDO + phospho-heptosyl-phospho-heptosyl-heptosyl-kdo2-lipidA -> CMP + kdo-phospho-heptosyl-phospho-heptosyl-heptosyl-kdo2-lipidA  (cytosol)

161. rhamnosyltransferase I (LPS core biosynthesis)
   dTDP-rhamnose + kdo-phospho-heptosyl-phospho-heptosyl-heptosyl-kdo2-lipidA -> dTDP + inner_core_oligosaccharide_lipid_A  (cytosol)

162. glucosyltransferase I (LPS core synthesis)
   UDP-glucose + inner_core_oligosaccharide_lipid_A -> UDP + glucosyl-inner_core_oligosaccharide_lipid_A  (cytosol)
   Genes: mmp1293

163. galactosyltransferase I (LPS core synthesis)
   UDP-glucose + glucosyl-inner_core_oligosaccharide_lipid_A -> UDP + galactosyl-glucosyl-inner_core_oligosaccharide_lipid_A  (cytosol)

164. glucosyltransferase II (LPS core synthesis)
   UDP-glucose + galactosyl-glucosyl-inner_core_oligosaccharide_lipid_A -> UDP + glucosyl-galactosyl-glucosyl-inner_core_oligosaccharide_lipid_A  (cytosol)

165. glucosyltransferase III (LPS core synthesis)
   UDP-glucose + glucosyl-galactosyl-glucosyl-inner_core_oligosaccharide_lipid_A -> UDP + glucosyl-glucosyl-galactosyl-glucosyl-inner_core_oligosaccharide_lipid_A  (cytosol)

166. heptosyltransferase IV (LPS core synthesis)
   ADP-L-glycero-D-manno-heptose + glucosyl-glucosyl-galactosyl-glucosyl-inner_core_oligosaccharide_lipid_A -> ADP + core_oligosaccharide_lipid_A  (cytosol)
   Genes: mmp0356

167. guanylate kinase (GMP:dATP)
   dATP + GMP -> dADP + GDP  (cytosol)

168. 2-octaprenyl-6-methoxyphenol hydroxylase
   O2 + 2-Octaprenyl-6-methoxyphenol -> H2O + 2-Octaprenyl-6-methoxy-1_4-benzoquinone  (cytosol)

169. Peptidoglycan subunit synthesis
   Undecaprenyl-diphospho-N-acetylmuramoyl-N-acetylglucosamine-L-ala-D-glu-meso-2-6-diaminopimeloyl-D-ala-D-ala + Peptidoglycan_polymer_n-1_subunits -> Bactoprenyl_diphosphate + Peptidoglycan_polymer_n_subunits  (cytosol)

170. Adenosine 3',5'-bisphosphate 3'(2')-phosphohydrolase, EC 3.1.3.7
   H2O + Adenosine_3-5-bisphosphate -> H + Phosphate + AMP  (cytosol)

171. 2-octaprenylphenol hydroxylase
   O2 + 2 2-Octaprenylphenol -> 2 2-Octaprenyl-6-hydroxyphenol  (cytosol)

172. 2,3-diketo-5-methylthio-1-phosphopentane degradation reaction
   3 H2O + 2 NAD + 2_3-diketo5-methylthio-1-phosphopentane -> 5 H + Phosphate + Formate + 2 NADH + 4-methylthio_2-oxobutyrate  (cytosol)

173. PPTT, EC 2.5.1.-, 2.5.1.33
   Isopentenyldiphosphate + pendp -> PPi + all-trans-Hexaprenyl_diphosphate  (cytosol)
   Genes: mmp0045

174. trans-hexaprenyltranstransferase, EC 2.5.1.-, 2.5.1.30
   Isopentenyldiphosphate + all-trans-Hexaprenyl_diphosphate <-> PPi + all-trans-Heptaprenyl_diphosphate  (cytosol)
   Genes: mmp0045

175. rxn12008, EC 2.5.1.-
   Isopentenyldiphosphate + all-trans-Heptaprenyl_diphosphate -> PPi + Farnesylfarnesylgeraniol  (cytosol)
   Genes: mmp0045

176. APSPTi, EC 1.8.4.10
   Reduced thioredoxin + APS -> Oxidized thioredoxin + Sulfite + AMP  (cytosol)
   Genes: mmp1681

177. sulfoethylcysteine synthase
   H + NADH + 2-(sulfomethyl)thiazolidine-4-carboxylate <-> NAD + sulfoethylcysteine  (cytosol)

178. fumarate reductase, EC 1.3.99.1
   Fumarate + Menaquinol_8 <-> Succinate + Menaquinone_8  (cytosol)
   Genes: (mmp1277 and mmp1067) or mmp1277

179. dihydroorotic acid (menaquinone-8), EC 1.3.3.1
   Menaquinone_8 + S-Dihydroorotate -> Menaquinol_8 + Orotate  (cytosol)
   Genes: mmp0439 and mmp0919

180. fumarate reductase, EC 1.3.99.1
   Fumarate + 2-Demethylmenaquinol_8 <-> Succinate + 2-Demethylmenaquinone_8  (cytosol)
   Genes: (mmp1277 and mmp1067) or mmp1277

181. S-adenosylmethione:2-demethylmenaquinone methyltransferase
   S-Adenosyl-L-methionine + 2-Demethylmenaquinone_8 -> H + Menaquinone_8 + S-Adenosyl-homocysteine  (cytosol)
   Genes: mmp0497

182. S-adenosyl-L-methionine:cobalt-factor-II C20-methyltransferase, EC 2.1.1.151
   S-Adenosyl-L-methionine + Cobalt-precorrin_2 <-> H + S-Adenosyl-homocysteine + Cobalt-precorrin_3  (cytosol)
   Genes: mmp0319

183. S-adenosylmethione:2-demthylmenaquinone methyltransferase (menaquinone 7)
   H + S-Adenosyl-homocysteine + Menaquinone_7 -> S-Adenosyl-L-methionine + 2dmmq7  (cytosol)

184. DHNAOT7
   CO2 + NADH + PPi + 2dmmq7 -> NAD + all-trans-Heptaprenyl_diphosphate + 1-4-Dihydroxy-2-naphthoate  (cytosol)

185. O-Succinylbenzoyl-CoA 1,4-dihydroxy-2-naphthoate-lyase, EC 4.1.3.36
   CoA + 1-4-Dihydroxy-2-naphthoate -> Succinylbenzoyl-CoA  (cytosol)

186. Methyltransferase, EC 2.1.1.-
   Tetrahydropteroyltri-L-glutamate + S-Adenosyl-L-methionine -> H + 5-Methyltetrahydropteroyltri-L-glutamate + S-Adenosyl-homocysteine  (cytosol)
   Genes: mmp0401

187. Trimethylamine N-oxide reductase (demethylmenaquinol 8)
   H2O + 2-Demethylmenaquinone_8 + CH33N -> H + 2-Demethylmenaquinol_8 + CH33NO  (cytosol)
   Genes: mmp1502

188. protoporphyrinogen oxidase (anaerobic), EC 1.3.3.4
   3 Succinate + Protoporphyrin -> 3 Fumarate + ProtoporphyrinogenIX  (cytosol)